GCF_001424045 (apachecolab/GEM-Generation-Pipeline): 4 hydroxyphenylacetate catabolism
Organism: an organism or community that the file does not name
9 reactions and 4 genes.
The model file names no subsystems; reactions are grouped by the subsystem or pathway that their identifiers have in BiGG, VMH, KEGG or MetaCyc, so a group may be only a fragment of its pathway.

reaction | equation | compartment | EC | gene rule | PMID
4 hydroxyphenylacetate 3 monooxygenase nadh | 4 Hydroxyphenylacetic acid C8H8O3 + H+ + NADH + O2 -> 3-4-Dihydroxyphenylacetate + H2O + NAD+ | cytosol | 1.14.14.9 | WP_062595714.1 | -
3 4 dihydroxyphenylacetate 2 3 dioxygenase | 3-4-Dihydroxyphenylacetate + O2 -> 2-Hydroxy-5-carboxymethylmuconate-Semialdehyde + H+ | cytosol | 1.13.11.15 | - | -
4 carboxy 2 hydroxymuconate 6 semialdehyde dehydrogenase | 2-Hydroxy-5-carboxymethylmuconate-Semialdehyde + H2O + NAD+ -> 5-Carboxymethyl-2-hydroxymuconate + 2 H+ + NADH | cytosol | 1.1.1.312, 1.2.1.60 | - | -
5 carboxymethyl 2 hydroxymuconate delta isomerase | 5-Carboxymethyl-2-hydroxymuconate -> 5-Carboxy-2-oxohept-3-enedioate | cytosol | 5.3.3.10 | - | -
5 carboxy 2 oxohept 3 enedioate decarboxylation | 5-Carboxy-2-oxohept-3-enedioate + H+ -> 2-Hydroxyhepta-2-4-dienedioate + CO2 | cytosol | - | WP_062596970.1 | -
2hh24dd hydratase | 2-Hydroxyhepta-2-4-dienedioate + H2O -> 4-Hydroxy-2-ketopimelate | cytosol | - | - | -
4h2kpi Lyase | 4-Hydroxy-2-ketopimelate -> Pyruvate + Succinic semialdehyde | cytosol | 4.1.2.52 | WP_062593692.1 | -
4 hydroxyphenylacetate 3 monooxygenase nadh | 4-Hydroxyphenylacetate + H+ + NADH + O2 -> 3-4-Dihydroxyphenylacetate + H2O + NAD+ | cytosol | 1.14.14.9 | WP_062594046.1 or WP_062595714.1 | -
3 4 dihydroxyphenylacetate 2 3 dioxygenase | 3-4-Dihydroxyphenylacetate + O2 -> 2-Hydroxy-5-carboxymethylmuconate-Semialdehyde + H+ | cytosol | 1.13.11.15 | - | -

Genes: WP_062593692.1, WP_062595714.1, WP_062594046.1, WP_062596970.1